Tryptophan metabolism - Clostridium beijerinckii NCIMB 14988
KEGG pathway cbei00380
Organism: Clostridium beijerinckii NCIMB 14988 (Prokaryotes > Bacteria > Clostridia > Clostridium)
Projected from a reference pathway through KEGG orthologs, so not all of it need apply to this organism.
Class: Metabolism > Amino acid metabolism

## Reactions
  Indole-3-acetaldehyde => Indole-3-acetate. Indole-3-acetaldehyde + NAD+ + H2O <=> Indole-3-acetate + NADH + H+ (R02678, EC 1.2.1.3). Catalysed by aldehyde dehydrogenase (NAD+): LF65_00800, LF65_00802, LF65_06115.
  3-Hydroxykynurenamine => 4,8-Dihydroxyquinoline. 3-Hydroxykynurenamine + Oxygen <=> 4,8-Dihydroxyquinoline + Ammonia + Hydrogen peroxide (R04907, EC 1.4.3.4). Catalysed by monoamine oxidase: LF65_02911, LF65_04616.
  Acetoacetyl-CoA => Acetyl-CoA. 2 Acetyl-CoA <=> CoA + Acetoacetyl-CoA (R00238, EC 2.3.1.9). Catalysed by acetyl-CoA C-acetyltransferase: LF65_00469, LF65_04088.
  5-Hydroxykynurenamine => 4,6-Dihydroxyquinoline. 5-Hydroxykynurenamine + H2O + Oxygen <=> 4,6-Dihydroxyquinoline + Ammonia + Hydrogen peroxide + H2O (R04908, EC 1.4.3.4). Catalysed by monoamine oxidase: LF65_02911, LF65_04616.
  Serotonin => 5-Hydroxyindoleacetaldehyde. Serotonin + H2O + Oxygen <=> 5-Hydroxyindoleacetaldehyde + Ammonia + Hydrogen peroxide (R02908, EC 1.4.3.4). Catalysed by monoamine oxidase: LF65_02911, LF65_04616.
  5-Hydroxyindoleacetaldehyde => 5-Hydroxyindoleacetate. 5-Hydroxyindoleacetaldehyde + NAD+ + H2O <=> 5-Hydroxyindoleacetate + H+ + NADH (R04903, EC 1.2.1.3). Catalysed by aldehyde dehydrogenase (NAD+): LF65_00800, LF65_00802, LF65_06115.
  Tryptamine => Indole-3-acetaldehyde. Tryptamine + H2O + Oxygen <=> Indole-3-acetaldehyde + Ammonia + Hydrogen peroxide (R02173, EC 1.4.3.4). Catalysed by monoamine oxidase: LF65_02911, LF65_04616.
